# Cardiolipin Biosynthesis CL(i-12:0/a-21:0/a-21:0/i-15:0)[rac] (SMP0424096)

Organism: Mus musculus
Category: Metabolite Pathway / Metabolic

## Description
Cardiolipin (CL) is an important component of the inner mitochondrial membrane where it constitutes about 20% of the total lipid composition. It is essential for the optimal function of numerous enzymes that are involved in mitochondrial energy metabolism (Wikipedia). Cardiolipin biosynthesis occurs mainly in the mitochondria, but there also exists an alternative synthesis route for CDP-diacylglycerol that takes place in the endoplasmic reticulum. This second route may supplement this pathway. All membrane-localized enzymes are coloured dark green in the image. First, dihydroxyacetone phosphate (or glycerone phosphate) from glycolysis is used by the cytosolic enzyme glycerol-3-phosphate dehydrogenase [NAD(+)] to synthesize sn-glycerol 3-phosphate. Second, the mitochondrial outer membrane enzyme glycerol-3-phosphate acyltransferase esterifies an acyl-group to the sn-1 position of sn-glycerol 3-phosphate to form 1-acyl-sn-glycerol 3-phosphate (lysophosphatidic acid or LPA). Third, the enzyme 1-acyl-sn-glycerol-3-phosphate acyltransferase converts LPA into phosphatidic acid (PA or 1,2-diacyl-sn-glycerol 3-phosphate) by esterifying an acyl-group to the sn-2 position of the glycerol backbone. PA is then transferred to the inner mitochondrial membrane to continue cardiolipin synthesis. Fourth, magnesium-dependent phosphatidate cytidylyltransferase catalyzes the conversion of PA into CDP-diacylglycerol. Fifth, CDP-diacylglycerol--glycerol-3-phosphate 3-phosphatidyltransferase synthesizes phosphatidylglycerophosphate (PGP). Sixth, phosphatidylglycerophosphatase and protein-tyrosine phosphatase dephosphorylates PGP to form phosphatidylglycerol (PG). Last, cardiolipin synthase catalyzes the synthesis of cardiolipin by transferring a phosphatidyl group from a second CDP-diacylglycerol to PG. It requires a divalent metal cation cofactor.

## Reactions among these elements
1. Dihydroxyacetone phosphate + NADH => Glycerol 3-phosphate + NAD; catalysed by Glycerol-3-phosphate dehydrogenase [NAD(+)], cytoplasmic (Gpd1)
2. Isododecanoyl-CoA + Glycerol 3-phosphate => Coenzyme A + LysoPA(i-12:0/0:0); catalysed by Glycerol-3-phosphate acyltransferase
3. LysoPA(i-12:0/0:0) + Anteisoheneicosanoyl-CoA => PA(i-12:0/a-21:0) + Coenzyme A; catalysed by 1-Acyl-sn-glycerol-3-phosphate acyltransferase epsilon
4. Cytidine triphosphate + PA(i-12:0/a-21:0) => Pyrophosphate + CDP-DG(i-12:0/a-21:0); catalysed by Phosphatidate cytidylyltransferase 2
5. CDP-DG(i-12:0/a-21:0) + Glycerol 3-phosphate => PGP(i-12:0/a-21:0) + Cytidine monophosphate; catalysed by CDP-diacylglycerol--glycerol-3-phosphate 3-phosphatidyltransferase, mitochondrial

## Proteins
Glycerol-3-phosphate dehydrogenase [NAD(+)], cytoplasmic (Gpd1, P13707); Glycerol-3-phosphate dehydrogenase [NAD(+)], cytoplasmic (Gpd1, Q5DTS5); 1-Acyl-sn-glycerol-3-phosphate acyltransferase epsilon (Agpat5, Q9D1E8); 1-acyl-sn-glycerol-3-phosphate acyltransferase epsilon (Agpat5, Q8CGN6); Phosphatidate cytidylyltransferase 2 (Cds2, Q99L43); Phosphatidate cytidylyltransferase 2 (Cds2, Q6NSU1); CDP-diacylglycerol--glycerol-3-phosphate 3-phosphatidyltransferase, mitochondrial (Pgs1, Q8BHF7); CDP-diacylglycerol--glycerol-3-phosphate 3-phosphatidyltransferase, mitochondrial (Pgs1, Q8R4R7); Phosphatidylglycerophosphatase and protein-tyrosine phosphatase 1 (Ptpmt1, Q66GT5); Phosphatidylglycerophosphatase and protein-tyrosine phosphatase 1 (Ptpmt1, Q9D622); Glycerol-3-phosphate acyltransferase; Cardiolipin synthase

## Genes in the diagram
Gpam, Crls1

## Metabolites
Anteisoheneicosanoyl-CoA; CDP-DG(a-21:0/i-15:0); CDP-DG(i-12:0/a-21:0); Coenzyme A; Cytidine monophosphate; Cytidine triphosphate; Dihydroxyacetone phosphate; Glycerol 3-phosphate; Hydrogen Ion; Isododecanoyl-CoA; LysoPA(i-12:0/0:0); NAD; NADH; PA(i-12:0/a-21:0); PG(16:0/16:0); PGP(i-12:0/a-21:0); Phosphate; Pyrophosphate; Water

## References
PMID 3027100, PMID 3755721, PMID 3015943, PMID 1721057, PMID 16682971, PMID 16141072